Transport, Inner Membrane in Achromobacter xylosoxidans (part 2 of 2)
Subsystem of Achromobacter xylosoxidans GCF_001654705.1 (cristalzucsd/Achromobacter_xylosoxidans), a genome-scale metabolic model of Achromobacter xylosoxidans. It holds 260 reactions and 208 genes.
The model file names no subsystems; reactions are grouped by the subsystem or pathway that their identifiers have in BiGG, VMH, KEGG or MetaCyc, so a group may be only a fragment of its pathway.

- Phenylpropanoate [periplasm] + H+ [periplasm] ⇌ H+ [cytoplasm] + Phenylpropanoate [cytoplasm]. 3-phenylpropionate transport via proton symport, reversible (periplasm), encoded by G_WP_064526062__46__1 [WP_064526062.1].
- H+ [periplasm] + Manganese [periplasm] → H+ [cytoplasm] + Manganese [cytoplasm]. Manganese (Mn+2) transport in via proton symport (periplasm), encoded by G_WP_064523569__46__1 [WP_064523569.1].
- H+ [periplasm] + 5-Dehydro-D-gluconate [periplasm] ⇌ H+ [cytoplasm] + 5-Dehydro-D-gluconate [cytoplasm]. 5-Dehydro-D-gluconate transport via proton symport, reversible (periplasm), encoded by G_WP_054503749__46__1 [WP_054503749.1].
- H+ [periplasm] + D-Gluconate [periplasm] ⇌ H+ [cytoplasm] + D-Gluconate [cytoplasm]. D-gluconate transport via proton symport, reversible (periplasm), encoded by G_WP_054503749__46__1 [WP_054503749.1].
- H+ [periplasm] + D-Fructuronate [periplasm] ⇌ H+ [cytoplasm] + D-Fructuronate [cytoplasm]. D-fructuronate transport via proton symport, reversible (periplasm), encoded by G_WP_054503749__46__1 [WP_054503749.1].
- H+ [periplasm] + L-Idonate [periplasm] ⇌ H+ [cytoplasm] + L-Idonate [cytoplasm]. L-idonate transport via proton symport, reversible (periplasm) (EC 3.6.3), encoded by G_WP_054503749__46__1 [WP_054503749.1].
- ATP [cytoplasm] + L-Glutamine [periplasm] + H2O [cytoplasm] → H+ [cytoplasm] + ADP [cytoplasm] + Phosphate [cytoplasm] + L-Glutamine [cytoplasm]. L-glutamine transport via ABC system (periplasm) (EC 3.6.3.21), encoded by glnP [WP_035360348.1] and G_WP_049073501__46__1 [WP_049073501.1] and G_WP_006388205__46__1 [WP_006388205.1].
- H+ [periplasm] + L-Xylulose [periplasm] → H+ [cytoplasm] + L-Xylulose [cytoplasm]. L-xylulose transport in via proton symport (periplasm), encoded by G_WP_081273668__46__1 [WP_081273668.1] and G_WP_054503876__46__1 [WP_054503876.1] and G_WP_064523285__46__1 [WP_064523285.1].
- Poly-?-1,6-N-acetyl-D-glucosamine [cytoplasm] → Poly-?-1,6-N-acetyl-D-glucosamine [periplasm]. Transport of poly-?-1,6-N-acetyl-D-glucosamine (poly-?-1,6-N-acetyl-D-glucosamine synthase), encoded by G_WP_054503820__46__1 [WP_054503820.1].
- H+ [periplasm] + Enterochelin [cytoplasm] → H+ [cytoplasm] + Enterochelin [periplasm]. Enterochelin transport (secretion), encoded by G_WP_054515622__46__1 [WP_054515622.1].
- 2-Acyl-sn-glycero-3-phosphoethanolamine (n-C12:0) [periplasm] → 2-Acyl-sn-glycero-3-phosphoethanolamine (n-C12:0) [cytoplasm]. 2-Acyl-sn-glycero-3-phosphoethanolamine (n-C12:0) transporter via facilitated diffusion (periplasm), encoded by G_WP_054501592__46__1 [WP_054501592.1].
- 2-dodecanoyl-sn-glycerol 3-phosphate [periplasm] → 2-dodecanoyl-sn-glycerol 3-phosphate [cytoplasm]. 2-Acyl-sn-glycero-3-phosphatidate (n-C12:0) transporter via facilitated diffusion (periplasm), encoded by G_WP_054501592__46__1 [WP_054501592.1].
- 2-Acyl-sn-glycero-3-phosphoglycerol (n-C18:0) [periplasm] → 2-Acyl-sn-glycero-3-phosphoglycerol (n-C18:0) [cytoplasm]. 2-Acyl-sn-glycero-3-phosphoglycerol (n-C18:0) transporter via facilitated diffusion (periplasm), encoded by G_WP_054501592__46__1 [WP_054501592.1].
- 2-Acyl-sn-glycero-3-phosphoglycerol (n-C14:1) [periplasm] → 2-Acyl-sn-glycero-3-phosphoglycerol (n-C14:1) [cytoplasm]. 2-Acyl-sn-glycero-3-phosphoglycerol (n-C14:1) transporter via facilitated diffusion (periplasm), encoded by G_WP_054501592__46__1 [WP_054501592.1].
- 2-Acyl-sn-glycero-3-phosphoglycerol (n-C16:1) [periplasm] → 2-Acyl-sn-glycero-3-phosphoglycerol (n-C16:1) [cytoplasm]. 2-Acyl-sn-glycero-3-phosphoglycerol (n-C16:1) transporter via facilitated diffusion (periplasm), encoded by G_WP_054501592__46__1 [WP_054501592.1].
- 2-Acyl-sn-glycero-3-phosphoglycerol (n-C18:1) [periplasm] → 2-Acyl-sn-glycero-3-phosphoglycerol (n-C18:1) [cytoplasm]. 2-Acyl-sn-glycero-3-phosphoglycerol (n-C18:1) transporter via facilitated diffusion (periplasm), encoded by G_WP_054501592__46__1 [WP_054501592.1].
- 2-Acyl-sn-glycero-3-phosphoglycerol (n-C14:0) [periplasm] → 2-Acyl-sn-glycero-3-phosphoglycerol (n-C14:0) [cytoplasm]. 2-Acyl-sn-glycero-3-phosphoglycerol (n-C14:0) transporter via facilitated diffusion (periplasm), encoded by G_WP_054501592__46__1 [WP_054501592.1].
- 2-Acyl-sn-glycero-3-phosphoglycerol (n-C16:0) [periplasm] → 2-Acyl-sn-glycero-3-phosphoglycerol (n-C16:0) [cytoplasm]. 2-Acyl-sn-glycero-3-phosphoglycerol (n-C16:0) transporter via facilitated diffusion (periplasm), encoded by G_WP_054501592__46__1 [WP_054501592.1].
- 2-Acyl-sn-glycero-3-phosphoethanolamine (n-C14:0) [periplasm] → 2-Acyl-sn-glycero-3-phosphoethanolamine (n-C14:0) [cytoplasm]. 2-Acyl-sn-glycero-3-phosphoethanolamine (n-C14:0) transporter via facilitated diffusion (periplasm), encoded by G_WP_054501592__46__1 [WP_054501592.1].
- 2-Acyl-sn-glycero-3-phosphoethanolamine (n-C16:0) [periplasm] → 2-Acyl-sn-glycero-3-phosphoethanolamine (n-C16:0) [cytoplasm]. 2-Acyl-sn-glycero-3-phosphoethanolamine (n-C16:0) transporter via facilitated diffusion (periplasm), encoded by G_WP_054501592__46__1 [WP_054501592.1].
- 2-Acyl-sn-glycero-3-phosphoethanolamine (n-C18:0) [periplasm] → 2-Acyl-sn-glycero-3-phosphoethanolamine (n-C18:0) [cytoplasm]. 2-Acyl-sn-glycero-3-phosphoethanolamine (n-C18:0) transporter via facilitated diffusion (periplasm), encoded by G_WP_054501592__46__1 [WP_054501592.1].
- 2-Acyl-sn-glycero-3-phosphoethanolamine (n-C14:1) [periplasm] → 2-Acyl-sn-glycero-3-phosphoethanolamine (n-C14:1) [cytoplasm]. 2-Acyl-sn-glycero-3-phosphoethanolamine (n-C14:1) transporter via facilitated diffusion (periplasm), encoded by G_WP_054501592__46__1 [WP_054501592.1].
- 2-Acyl-sn-glycero-3-phosphoethanolamine (n-C16:1) [periplasm] → 2-Acyl-sn-glycero-3-phosphoethanolamine (n-C16:1) [cytoplasm]. 2-Acyl-sn-glycero-3-phosphoethanolamine (n-C16:1) transporter via facilitated diffusion (periplasm), encoded by G_WP_054501592__46__1 [WP_054501592.1].
- 2-hexadec-9-enoyl-sn-glycerol 3-phosphate [periplasm] → 2-hexadec-9-enoyl-sn-glycerol 3-phosphate [cytoplasm]. 2-Acyl-sn-glycero-3-phosphatidate (n-C16:1) transporter via facilitated diffusion (periplasm), encoded by G_WP_054501592__46__1 [WP_054501592.1].
- 2-octadec-11-enoyl-sn-glycerol 3-phosphate [periplasm] → 2-octadec-11-enoyl-sn-glycerol 3-phosphate [cytoplasm]. 2-Acyl-sn-glycero-3-phosphatidate (n-C18:1) transporter via facilitated diffusion (periplasm), encoded by G_WP_054501592__46__1 [WP_054501592.1].
- 2-Acyl-sn-glycero-3-phosphoglycerol (n-C12:0) [periplasm] → 2-Acyl-sn-glycero-3-phosphoglycerol (n-C12:0) [cytoplasm]. 2-Acyl-sn-glycero-3-phosphoglycerol (n-C12:0) transporter via facilitated diffusion (periplasm), encoded by G_WP_054501592__46__1 [WP_054501592.1].
- 2-Acyl-sn-glycero-3-phosphoethanolamine (n-C18:1) [periplasm] → 2-Acyl-sn-glycero-3-phosphoethanolamine (n-C18:1) [cytoplasm]. 2-Acyl-sn-glycero-3-phosphoethanolamine (n-C18:1) transporter via facilitated diffusion (periplasm), encoded by G_WP_054501592__46__1 [WP_054501592.1].
- 2-tetradecanoyl-sn-glycerol 3-phosphate [periplasm] → 2-tetradecanoyl-sn-glycerol 3-phosphate [cytoplasm]. 2-Acyl-sn-glycero-3-phosphatidate (n-C14:0) transporter via facilitated diffusion (periplasm), encoded by G_WP_054501592__46__1 [WP_054501592.1].
- 2-hexadecanoyl-sn-glycerol 3-phosphate [periplasm] → 2-hexadecanoyl-sn-glycerol 3-phosphate [cytoplasm]. 2-Acyl-sn-glycero-3-phosphatidate (n-C16:0) transporter via facilitated diffusion (periplasm), encoded by G_WP_054501592__46__1 [WP_054501592.1].
- 2-octadecanoyl-sn-glycerol 3-phosphate [periplasm] → 2-octadecanoyl-sn-glycerol 3-phosphate [cytoplasm]. 2-Acyl-sn-glycero-3-phosphatidate (n-C18:0) transporter via facilitated diffusion (periplasm), encoded by G_WP_054501592__46__1 [WP_054501592.1].
- 2-tetradec-7-enoyl-sn-glycerol 3-phosphate [periplasm] → 2-tetradec-7-enoyl-sn-glycerol 3-phosphate [cytoplasm]. 2-Acyl-sn-glycero-3-phosphatidate (n-C14:1) transporter via facilitated diffusion (periplasm), encoded by G_WP_054501592__46__1 [WP_054501592.1].
- O-Acetyl-L-serine [cytoplasm] → O-Acetyl-L-serine [periplasm]. O-Acetyl-L-serine export via facilitated transport, encoded by G_WP_054503515__46__1 [WP_054503515.1] or G_WP_054504472__46__1 [WP_054504472.1].
- Hypoxanthine [periplasm] ⇌ Hypoxanthine [cytoplasm]. Hypoxanthine transport (periplasm), encoded by G_WP_049073458__46__1 [WP_049073458.1].
- Sodium [periplasm] + Acetate [periplasm] → Acetate [cytoplasm] + Sodium [cytoplasm]. Na+/Acetate symport (periplasm), encoded by G_WP_064523907__46__1 [WP_064523907.1].
- H+ [periplasm] + Acetate [periplasm] ⇌ Acetate [cytoplasm] + H+ [cytoplasm]. Acetate reversible transport via proton symport (periplasm), encoded by G_WP_064522608__46__1 [WP_064522608.1].
- Sodium [periplasm] + Glycolate [periplasm] → Glycolate [cytoplasm] + Sodium [cytoplasm]. Glycolate transport via sodium symport (periplasm), encoded by G_WP_064523907__46__1 [WP_064523907.1].
- H+ [cytoplasm] + Indole [cytoplasm] → H+ [periplasm] + Indole [periplasm]. Indole transport via proton symport, irreversible (periplasm), encoded by G_WP_054504140__46__1 [WP_054504140.1] and G_WP_049074437__46__1 [WP_049074437.1] and G_WP_064524885__46__1 [WP_064524885.1].
- ATP [cytoplasm] + H2O [cytoplasm] + Thiamin [periplasm] → H+ [cytoplasm] + ADP [cytoplasm] + Phosphate [cytoplasm] + Thiamin [cytoplasm]. Thiamine transport via ABC system (periplasm), encoded by G_WP_020925745__46__1 [WP_020925745.1].
- H+ [periplasm] + Deoxyuridine [periplasm] → Deoxyuridine [cytoplasm] + H+ [cytoplasm]. Deoxyuridine transport in via proton symport (periplasm), encoded by G_WP_064527786__46__1 [WP_064527786.1].
- Fused thiol:disulfide interchange protein (reduced) [cytoplasm] + Protein disulfide isomerase II (oxidized) [periplasm] → Fused thiol:disulfide interchange protein (oxidized) [cytoplasm] + Protein disulfide isomerase II (reduced) [periplasm]. Thiol:disulfide reductase (DsbC), encoded by G_WP_064525951__46__1 [WP_064525951.1].
- H+ [periplasm] + 2-Dehydro-3-deoxy-D-gluconate [periplasm] ⇌ 2-Dehydro-3-deoxy-D-gluconate [cytoplasm] + H+ [cytoplasm]. 2-dehydro-3-deoxy-D-gluconate transport via proton symport, reversible (periplasm), encoded by G_WP_081273428__46__1 [WP_081273428.1].
- H+ [periplasm] + D-Glucuronate [periplasm] ⇌ H+ [cytoplasm] + D-Glucuronate [cytoplasm]. D-glucuronate transport via proton symport, reversible (periplasm), encoded by G_WP_081273428__46__1 [WP_081273428.1].
- Gamma-butyrobetaine [cytoplasm] + L-Carnitine [periplasm] → Gamma-butyrobetaine [periplasm] + L-Carnitine [cytoplasm]. Carnitine/butyrobetaine antiporter (periplasm), encoded by G_WP_054417589__46__1 [WP_054417589.1].
- H+ [periplasm] + L-Carnitine [periplasm] ⇌ H+ [cytoplasm] + L-Carnitine [cytoplasm]. L-carnitine outward transport (H+ antiport), encoded by G_WP_064524074__46__1 [WP_064524074.1].
- Sodium [periplasm] + Propionate (n-C3:0) [periplasm] → Propionate (n-C3:0) [cytoplasm] + Sodium [cytoplasm]. Na+/Propionate symporter (periplasm), encoded by G_WP_064524671__46__1 [WP_064524671.1].
- Phosphoenolpyruvate [cytoplasm] + D-Fructose [periplasm] → D-Fructose 1-phosphate [cytoplasm] + Pyruvate [cytoplasm]. D-fructose transport via PEP:Pyr PTS (periplasm), encoded by G_WP_269201790__46__1 [WP_269201790.1] and I6I48_RS16410 [WP_006387993.1].
- H+ [periplasm] + D-Galactarate [periplasm] ⇌ H+ [cytoplasm] + D-Galactarate [cytoplasm]. D-galactarte transport via proton symport, reversible (periplasm), encoded by G_WP_064527571__46__1 [WP_064527571.1].
- H+ [periplasm] + (R)-Glycerate [periplasm] ⇌ H+ [cytoplasm] + (R)-Glycerate [cytoplasm]. D-glycerate transport via proton symport, reversible (periplasm), encoded by G_WP_064527571__46__1 [WP_064527571.1] or G_WP_064527571__46__1 [WP_064527571.1].
- H+ [periplasm] + D-Glucarate [periplasm] ⇌ H+ [cytoplasm] + D-Glucarate [cytoplasm]. D-glucarate transport via proton symport, reversible (periplasm), encoded by G_WP_064527571__46__1 [WP_064527571.1].
- H+ [periplasm] + D-Galactonate [periplasm] → H+ [cytoplasm] + D-Galactonate [cytoplasm]. D-galactonate transport via proton symport (periplasm), encoded by G_WP_064527571__46__1 [WP_064527571.1].
- H+ [periplasm] + L-Galactonate [periplasm] → H+ [cytoplasm] + L-Galactonate [cytoplasm]. L-galactonate transport via proton symport (periplasm), encoded by G_WP_064527571__46__1 [WP_064527571.1].
- H+ [periplasm] + Psicoselysine [periplasm] → H+ [cytoplasm] + Psicoselysine [cytoplasm]. Psicoselysine transport via proton symport (periplasm), encoded by G_WP_064522997__46__1 [WP_064522997.1].
- H+ [periplasm] + Fructoselysine [periplasm] → H+ [cytoplasm] + Fructoselysine [cytoplasm]. Fructoselysine transport via proton symport (periplasm), encoded by G_WP_064522997__46__1 [WP_064522997.1].
- 2 H+ [periplasm] + D-Malate [periplasm] → 2 H+ [cytoplasm] + D-Malate [cytoplasm]. D-Malate transport via proton symport (2 H) (periplasm), encoded by G_WP_064526279__46__1 [WP_064526279.1].
- H+ [periplasm] + S-Methyl-L-methionine [periplasm] → H+ [cytoplasm] + S-Methyl-L-methionine [cytoplasm]. S-methylmethionine permease (periplasm), encoded by G_WP_064522997__46__1 [WP_064522997.1].
- ATP [cytoplasm] + L-Carnitine [periplasm] + H2O [cytoplasm] → H+ [cytoplasm] + ADP [cytoplasm] + Phosphate [cytoplasm] + L-Carnitine [cytoplasm]. L-carnitine transport via ABC system (periplasm), encoded by G_WP_054503252__46__1 [WP_054503252.1] and G_WP_049072699__46__1 [WP_049072699.1].
- ATP [cytoplasm] + L-Proline [periplasm] + H2O [cytoplasm] → H+ [cytoplasm] + ADP [cytoplasm] + Phosphate [cytoplasm] + L-Proline [cytoplasm]. L-proline transport via ABC system (periplasm), encoded by G_WP_054503252__46__1 [WP_054503252.1] and G_WP_049072699__46__1 [WP_049072699.1].
- H+ [periplasm] + L-Proline [periplasm] ⇌ H+ [cytoplasm] + L-Proline [cytoplasm]. L-proline reversible transport via proton symport (periplasm), encoded by G_WP_064524074__46__1 [WP_064524074.1].
- 2 H+ [periplasm] + L-Malate [periplasm] → 2 H+ [cytoplasm] + L-Malate [cytoplasm]. Malate transport via proton symport (2 H) (periplasm), encoded by G_WP_064526279__46__1 [WP_064526279.1].
- Fumarate [periplasm] + 2 H+ [periplasm] → 2 H+ [cytoplasm] + Fumarate [cytoplasm]. Fumarate transport via proton symport (2 H) (periplasm), encoded by G_WP_064526279__46__1 [WP_064526279.1].
- 2 H+ [periplasm] + L-Aspartate [periplasm] → 2 H+ [cytoplasm] + L-Aspartate [cytoplasm]. Aspartate transport via proton symport (2 H) (periplasm), encoded by G_WP_064526279__46__1 [WP_064526279.1].
- H+ [periplasm] + L-Aspartate [periplasm] → H+ [cytoplasm] + L-Aspartate [cytoplasm]. L-aspartate transport in via proton symport (periplasm), encoded by G_WP_064526279__46__1 [WP_064526279.1].
- D-Alanyl-D-alanine [periplasm] + ATP [cytoplasm] + H2O [cytoplasm] → H+ [cytoplasm] + ADP [cytoplasm] + Phosphate [cytoplasm] + D-Alanyl-D-alanine [cytoplasm]. D-alanyl-D-alanine (DalaDala) transport via ABC system (periplasm), encoded by (G_WP_064528046__46__1 [WP_064528046.1] and G_WP_054504132__46__1 [WP_054504132.1] and G_WP_054502513__46__1 [WP_054502513.1] and G_WP_064524439__46__1 [WP_064524439.1]) or (G_WP_064528042__46__1 [WP_064528042.1] and gsiC [WP_006389337.1] and G_WP_064528738__46__1 [WP_064528738.1] and G_WP_054504133__46__1 [WP_054504133.1]).
- ATP [cytoplasm] + L-Prolinylglycine [periplasm] + H2O [cytoplasm] → L-Prolinylglycine [cytoplasm] + H+ [cytoplasm] + ADP [cytoplasm] + Phosphate [cytoplasm]. L-Prolinylglycine (Pro-Gly) transport via ABC system (periplasm), encoded by (G_WP_064528046__46__1 [WP_064528046.1] and G_WP_054504132__46__1 [WP_054504132.1] and G_WP_054502513__46__1 [WP_054502513.1] and G_WP_064524439__46__1 [WP_064524439.1]) or (G_WP_064528042__46__1 [WP_064528042.1] and gsiC [WP_006389337.1] and G_WP_064528738__46__1 [WP_064528738.1] and G_WP_054504133__46__1 [WP_054504133.1]).
- ATP [cytoplasm] + Cys Gly [periplasm] + H2O [cytoplasm] → H+ [cytoplasm] + Cys Gly [cytoplasm] + ADP [cytoplasm] + Phosphate [cytoplasm]. L-Cysteinylglycine (Cys-Gly) transport via ABC system (periplasm), encoded by G_WP_064528046__46__1 [WP_064528046.1] and (G_WP_064524443__46__1 [WP_064524443.1] or G_WP_064524443__46__1 [WP_064524443.1] or G_WP_064528042__46__1 [WP_064528042.1]).
- ATP [cytoplasm] + H2O [cytoplasm] + Protoheme [cytoplasm] → H+ [cytoplasm] + Protoheme [periplasm] + ADP [cytoplasm] + Phosphate [cytoplasm]. Protoheme transport via ABC system (periplasm) (EC 3.6.3.41), encoded by (G_WP_049074719__46__1 [WP_049074719.1] or G_WP_064522637__46__1 [WP_064522637.1]) and G_WP_064528470__46__1 [WP_064528470.1] and G_WP_064528467__46__1 [WP_064528467.1] and G_WP_064522637__46__1 [WP_064522637.1].
- ATP [cytoplasm] + Adenosylcobalamin [periplasm] + H2O [cytoplasm] → Adenosylcobalamin [cytoplasm] + H+ [cytoplasm] + ADP [cytoplasm] + Phosphate [cytoplasm]. Adenosylcobalamin transport via ABC system (periplasm), encoded by G_WP_064524854__46__1 [WP_064524854.1] and G_WP_064524856__46__1 [WP_064524856.1].
- H+ [periplasm] + Guanosine [cytoplasm] → H+ [cytoplasm] + Guanosine [periplasm]. Guanosine transport out via proton antiport (periplasm), encoded by G_WP_064523659__46__1 [WP_064523659.1].
- H+ [periplasm] + Shikimate [periplasm] → H+ [cytoplasm] + Shikimate [cytoplasm]. Shikimate transport in via proton symport (periplasm), encoded by G_WP_054504058__46__1 [WP_054504058.1].
- N,N'-diacetylchitobiose [periplasm] + Phosphoenolpyruvate [cytoplasm] → Diacetylchitobiose-6-phosphate [cytoplasm] + Pyruvate [cytoplasm]. Chitobiose transport via PEP:Pyr PTS (periplasm), encoded by G_WP_269201790__46__1 [WP_269201790.1] and G_WP_054500872__46__1 [WP_054500872.1].
- Phosphoenolpyruvate [cytoplasm] + Cellobiose [extracellular] → 6-Phospho-beta-D-glucosyl-(1,4)-D-glucose [cytoplasm] + Pyruvate [cytoplasm]. Cellobiose transport via PEPPyr PTS, encoded by G_WP_269201790__46__1 [WP_269201790.1] and G_WP_054500872__46__1 [WP_054500872.1].
- (2R,4S)-2-methyl-2,3,3,4-tetrahydroxytetrahydrofuran [periplasm] + ATP [cytoplasm] + H2O [cytoplasm] → H+ [cytoplasm] + (2R,4S)-2-methyl-2,3,3,4-tetrahydroxytetrahydrofuran [cytoplasm] + ADP [cytoplasm] + Phosphate [cytoplasm]. Autoinducer-2 ABC transporter, encoded by G_WP_064523450__46__1 [WP_064523450.1].
- ATP [cytoplasm] + H2O [cytoplasm] + D-Glucose [periplasm] → H+ [cytoplasm] + ADP [cytoplasm] + Phosphate [cytoplasm] + D-Glucose [cytoplasm]. D-glucose transport via ABC system (periplasm) (EC 3.6.3.17), encoded by G_WP_064523450__46__1 [WP_064523450.1] and G_WP_064523446__46__1 [WP_064523446.1].
- D-Galactose [periplasm] + ATP [cytoplasm] + H2O [cytoplasm] → H+ [cytoplasm] + ADP [cytoplasm] + Phosphate [cytoplasm] + D-Galactose [cytoplasm]. D-galactose transport via ABC system (periplasm) (EC 3.6.3.17), encoded by G_WP_064523446__46__1 [WP_064523446.1] and G_WP_064523450__46__1 [WP_064523450.1].
- ATP [cytoplasm] + D-Ribose [periplasm] + H2O [cytoplasm] → H+ [cytoplasm] + D-Ribose [cytoplasm] + ADP [cytoplasm] + Phosphate [cytoplasm]. D-ribose transport via ABC system (periplasm) (EC 3.6.3.17), encoded by (G_WP_231132934__46__1 [WP_231132934.1] and G_WP_064523450__46__1 [WP_064523450.1]) or (G_WP_064523446__46__1 [WP_064523446.1] and G_WP_064523450__46__1 [WP_064523450.1]).
- D-Allose [periplasm] + ATP [cytoplasm] + H2O [cytoplasm] → H+ [cytoplasm] + D-Allose [cytoplasm] + ADP [cytoplasm] + Phosphate [cytoplasm]. D-allose transport via ABC system (periplasm), encoded by G_WP_064523450__46__1 [WP_064523450.1].
- ATP [cytoplasm] + D-Xylose [periplasm] + H2O [cytoplasm] → H+ [cytoplasm] + ADP [cytoplasm] + Phosphate [cytoplasm] + D-Xylose [cytoplasm]. D-xylose transport via ABC system (periplasm), encoded by G_WP_054503246__46__1 [WP_054503246.1] and G_WP_064523450__46__1 [WP_064523450.1] and G_WP_064523446__46__1 [WP_064523446.1].
- Arsenite [cytoplasm] + ATP [cytoplasm] + H2O [cytoplasm] → H+ [cytoplasm] + ADP [cytoplasm] + Phosphate [cytoplasm] + Arsenite [periplasm]. Arsenite efflux via ATP hydrolysis (periplasm) (EC 3.6.3.16), encoded by G_WP_049072821__46__1 [WP_049072821.1].
- H+ [periplasm] + 3-hydroxycinnamic acid [periplasm] ⇌ H+ [cytoplasm] + 3-hydroxycinnamic acid [cytoplasm]. 3-hydroxycinnamic acid transport via proton symport, reversible (periplasm), encoded by G_WP_064524071__46__1 [WP_064524071.1].
- H+ [periplasm] + 3-(3-hydroxy-phenyl)propionate [periplasm] ⇌ H+ [cytoplasm] + 3-(3-hydroxy-phenyl)propionate [cytoplasm]. 3-(3-hydroxyphenyl)propionate transport via proton symport, reversible (periplasm), encoded by G_WP_064524071__46__1 [WP_064524071.1].
- ATP [cytoplasm] + H2O [cytoplasm] + Methanesulfonate [periplasm] → H+ [cytoplasm] + ADP [cytoplasm] + Phosphate [cytoplasm] + Methanesulfonate [cytoplasm]. Methanesulfonate transport via ABC system (periplasm), encoded by (G_WP_064525972__46__1 [WP_064525972.1] and G_WP_064525975__46__1 [WP_064525975.1] and G_WP_064525977__46__1 [WP_064525977.1]) or G_WP_116793538__46__1 [WP_116793538.1] or G_WP_231132942__46__1 [WP_231132942.1].
- ATP [cytoplasm] + Sulfoacetate [periplasm] + H2O [cytoplasm] → H+ [cytoplasm] + Sulfoacetate [cytoplasm] + ADP [cytoplasm] + Phosphate [cytoplasm]. Sulfoacetate transport via ABC system (periplasm), encoded by (G_WP_064525972__46__1 [WP_064525972.1] and G_WP_064525975__46__1 [WP_064525975.1] and G_WP_064525977__46__1 [WP_064525977.1]) or G_WP_231132942__46__1 [WP_231132942.1] or G_WP_116793538__46__1 [WP_116793538.1].
- ATP [cytoplasm] + H2O [cytoplasm] + Ethanesulfonate [periplasm] → H+ [cytoplasm] + ADP [cytoplasm] + Phosphate [cytoplasm] + Ethanesulfonate [cytoplasm]. Ethanesulfonate transport via ABC system (periplasm), encoded by G_WP_064525972__46__1 [WP_064525972.1] and G_WP_064525975__46__1 [WP_064525975.1] and G_WP_064525977__46__1 [WP_064525977.1].
- H+ [periplasm] + Allantoin [periplasm] ⇌ H+ [cytoplasm] + Allantoin [cytoplasm]. Allantoin transport in via proton symport (periplasm), encoded by G_WP_054502434__46__1 [WP_054502434.1].
- ATP [cytoplasm] + Aerobactin [periplasm] + H2O [cytoplasm] → H+ [cytoplasm] + ADP [cytoplasm] + Phosphate [cytoplasm] + Aerobactin [cytoplasm]. Aerobactin transport via ABC system (periplasm), encoded by G_WP_064524854__46__1 [WP_064524854.1] or G_WP_064525249__46__1 [WP_064525249.1].
- 2 H+ [periplasm] + Orotate [periplasm] → 2 H+ [cytoplasm] + Orotate [cytoplasm]. Orotate transport via proton symport (2 H) (periplasm), encoded by G_WP_064527719__46__1 [WP_064527719.1].
- ATP [cytoplasm] + H2O [cytoplasm] + Coprogen [periplasm] → H+ [cytoplasm] + ADP [cytoplasm] + Phosphate [cytoplasm] + Coprogen [cytoplasm]. Coprogen transport via ABC system (periplasm), encoded by G_WP_064524854__46__1 [WP_064524854.1] and G_WP_064525249__46__1 [WP_064525249.1].
- H+ [periplasm] + Cyanate [periplasm] → H+ [cytoplasm] + Cyanate [cytoplasm]. Cyanate transport via proton symport (periplasm), encoded by G_WP_064527020__46__1 [WP_064527020.1].
- H+ [periplasm] + D-Xylose [periplasm] → H+ [cytoplasm] + D-Xylose [cytoplasm]. D-xylose transport in via proton symport (periplasm), encoded by I6I48_RS22810 [WP_006385090.1].
- Deoxyinosine [periplasm] + H+ [periplasm] → H+ [cytoplasm] + Deoxyinosine [cytoplasm]. Deoxyinosine transport in via proton symport (periplasm), encoded by G_WP_064527836__46__1 [WP_064527836.1].
- Methylphosphonic acid [periplasm] + ATP [cytoplasm] + H2O [cytoplasm] → H+ [cytoplasm] + Methylphosphonic acid [cytoplasm] + ADP [cytoplasm] + Phosphate [cytoplasm]. Methylpshophonic acid abc transporter, encoded by phnE [WP_020926712.1] and G_WP_054501028__46__1 [WP_054501028.1] and (G_WP_054501029__46__1 [WP_054501029.1] or G_WP_054501029__46__1 [WP_054501029.1]).
- H+ [periplasm] + D-Alanine [periplasm] → H+ [cytoplasm] + D-Alanine [cytoplasm]. D-alanine transport in via proton symport (periplasm), no gene assigned.
- ATP [cytoplasm] + L-Threonine [periplasm] + H2O [cytoplasm] → L-Threonine [cytoplasm] + H+ [cytoplasm] + ADP [cytoplasm] + Phosphate [cytoplasm]. L-threonine transport via ABC system (periplasm), encoded by (G_WP_054501354__46__1 [WP_054501354.1] or G_WP_049073552__46__1 [WP_049073552.1] or G_WP_049073552__46__1 [WP_049073552.1] or G_WP_054502653__46__1 [WP_054502653.1] or I6I48_RS25080 [WP_006383976.1] or G_WP_006386225__46__1 [WP_006386225.1] or G_WP_020926086__46__1 [WP_020926086.1]) and (G_WP_049073551__46__1 [WP_049073551.1] or G_WP_054502654__46__1 [WP_054502654.1] or G_WP_006383977__46__1 [WP_006383977.1] or G_WP_064523437__46__1 [WP_064523437.1] or G_WP_054419393__46__1 [WP_054419393.1] or G_WP_047992028__46__1 [WP_047992028.1]) and (G_WP_054502596__46__1 [WP_054502596.1] or G_WP_064524669__46__1 [WP_064524669.1] or G_WP_064527368__46__1 [WP_064527368.1]) and (G_WP_049073549__46__1 [WP_049073549.1] or G_WP_049073110__46__1 [WP_049073110.1] or I6I48_RS01795 [WP_006386228.1]) and (G_WP_064526665__46__1 [WP_064526665.1] or G_WP_054502604__46__1 [WP_054502604.1]).
- L-Threonine [cytoplasm] + H+ [periplasm] → H+ [cytoplasm] + L-Threonine [periplasm]. L-threonine efflux transport via proton antiport (periplasm), encoded by G_WP_054500466__46__1 [WP_054500466.1].
- H+ [periplasm] + L-Threonine [periplasm] → L-Threonine [cytoplasm] + H+ [cytoplasm]. L-threonine reversible transport via proton symport (periplasm), encoded by G_WP_081273394__46__1 [WP_081273394.1] or G_WP_054431130__46__1 [WP_054431130.1].
- Sodium [periplasm] + L-Threonine [periplasm] → L-Threonine [cytoplasm] + Sodium [cytoplasm]. L-threonine  via sodium symport (periplasm), encoded by G_WP_064528516__46__1 [WP_064528516.1].
- Formate [cytoplasm] → Formate [periplasm]. Formate transport via diffusion (cytoplasm to periplasm), no gene assigned.
- H+ [periplasm] + Formate [periplasm] → H+ [cytoplasm] + Formate [cytoplasm]. Formate transport via proton symport (uptake only, periplasm), encoded by G_WP_054500960__46__1 [WP_054500960.1].
- ATP [cytoplasm] + H2O [cytoplasm] + L-Leucine [periplasm] → H+ [cytoplasm] + ADP [cytoplasm] + Phosphate [cytoplasm] + L-Leucine [cytoplasm]. L-leucine transport via ABC system (periplasm), encoded by (G_WP_054501354__46__1 [WP_054501354.1] or G_WP_049073552__46__1 [WP_049073552.1] or G_WP_049073552__46__1 [WP_049073552.1] or G_WP_054502653__46__1 [WP_054502653.1] or I6I48_RS25080 [WP_006383976.1] or G_WP_006386225__46__1 [WP_006386225.1] or G_WP_020926086__46__1 [WP_020926086.1]) and (G_WP_049073551__46__1 [WP_049073551.1] or G_WP_054502654__46__1 [WP_054502654.1] or G_WP_006383977__46__1 [WP_006383977.1] or G_WP_064523437__46__1 [WP_064523437.1] or G_WP_054419393__46__1 [WP_054419393.1] or G_WP_047992028__46__1 [WP_047992028.1]) and (G_WP_054502596__46__1 [WP_054502596.1] or G_WP_064524669__46__1 [WP_064524669.1] or G_WP_064527368__46__1 [WP_064527368.1]) and (G_WP_049073549__46__1 [WP_049073549.1] or G_WP_049073110__46__1 [WP_049073110.1] or I6I48_RS01795 [WP_006386228.1]) and (G_WP_064526665__46__1 [WP_064526665.1] or G_WP_054502604__46__1 [WP_054502604.1]).
- H+ [periplasm] + L-Leucine [cytoplasm] → H+ [cytoplasm] + L-Leucine [periplasm]. L-leucine transport out via proton antiport (periplasm), encoded by G_WP_054503152__46__1 [WP_054503152.1].
- ATP [cytoplasm] + L-Methionine [periplasm] + H2O [cytoplasm] → H+ [cytoplasm] + ADP [cytoplasm] + L-Methionine [cytoplasm] + Phosphate [cytoplasm]. L-methionine transport via ABC system (periplasm), encoded by ((G_WP_054517921__46__1 [WP_054517921.1] or G_WP_064525973__46__1 [WP_064525973.1] or G_WP_049071433__46__1 [WP_049071433.1] or G_WP_064526691__46__1 [WP_064526691.1] or G_WP_054501990__46__1 [WP_054501990.1] or G_WP_064527335__46__1 [WP_064527335.1] or G_WP_054500388__46__1 [WP_054500388.1]) and (G_WP_054419207__46__1 [WP_054419207.1] or G_WP_054501893__46__1 [WP_054501893.1] or G_WP_054501893__46__1 [WP_054501893.1])) or I6I48_RS05880 [WP_006387310.1] or I6I48_RS08710 [WP_006388812.1] or G_WP_026383015__46__1 [WP_026383015.1].
- H+ [periplasm] + L-Methionine [cytoplasm] → H+ [cytoplasm] + L-Methionine [periplasm]. L-methionine tranport out via proton antiport (periplasm), encoded by G_WP_054503152__46__1 [WP_054503152.1].
- Sodium [periplasm] + L-Serine [periplasm] → L-Serine [cytoplasm] + Sodium [cytoplasm]. L-serine via sodium symport (periplasm), no gene assigned.
- L-Serine [cytoplasm] → L-Serine [periplasm]. L-serine export via facilitated transport, encoded by G_WP_054504472__46__1 [WP_054504472.1].
- H+ [periplasm] + L-Serine [periplasm] → H+ [cytoplasm] + L-Serine [cytoplasm]. L-serine reversible transport via proton symport (periplasm), no gene assigned.
- L-Cysteine [cytoplasm] → L-Cysteine [periplasm]. L-cysteine export via facilitated transport, encoded by G_WP_054504472__46__1 [WP_054504472.1] or G_WP_054500373__46__1 [WP_054500373.1] or G_WP_054419531__46__1 [WP_054419531.1] or G_WP_064527677__46__1 [WP_064527677.1] or G_WP_049070507__46__1 [WP_049070507.1] or G_WP_054503515__46__1 [WP_054503515.1] or G_WP_054503790__46__1 [WP_054503790.1] or G_WP_054503152__46__1 [WP_054503152.1] or G_WP_064527338__46__1 [WP_064527338.1] or G_WP_054500429__46__1 [WP_054500429.1] or G_WP_054500429__46__1 [WP_054500429.1].
- ATP [cytoplasm] + L-Cysteine [periplasm] + H2O [cytoplasm] → H+ [cytoplasm] + ADP [cytoplasm] + Phosphate [cytoplasm] + L-Cysteine [cytoplasm]. L-cysteine uptake via ABC system (periplasm) (EC 3.6.3.21), encoded by G_WP_024068345__46__1 [WP_024068345.1] and G_WP_064524826__46__1 [WP_064524826.1] and I6I48_RS30900 [WP_026384606.1].
- L-Cysteine [cytoplasm] + ATP [cytoplasm] + H2O [cytoplasm] → H+ [cytoplasm] + ADP [cytoplasm] + Phosphate [cytoplasm] + L-Cysteine [periplasm]. L-cysteine export via ABC system (cytoplasm to periplasm) (EC 3.6.3.21), encoded by G_WP_064523637__46__1 [WP_064523637.1] and G_WP_064524022__46__1 [WP_064524022.1].
- H+ [periplasm] + Uracil [periplasm] → H+ [cytoplasm] + Uracil [cytoplasm]. Uracil transport in via proton symport (periplasm), encoded by G_WP_064524065__46__1 [WP_064524065.1] or G_WP_064524065__46__1 [WP_064524065.1].
- Uracil [cytoplasm] → Uracil [periplasm]. Uracil export via facillitated diffusion (periplasm), no gene assigned.
- H+ [periplasm] + L-Lysine [cytoplasm] → H+ [cytoplasm] + L-Lysine [periplasm]. L-lysine transport out via proton antiport (cytoplasm to periplasm), encoded by G_WP_064524076__46__1 [WP_064524076.1] or G_WP_054500373__46__1 [WP_054500373.1] or G_WP_054419531__46__1 [WP_054419531.1] or G_WP_064527677__46__1 [WP_064527677.1] or G_WP_049070507__46__1 [WP_049070507.1] or G_WP_054503515__46__1 [WP_054503515.1] or G_WP_054503790__46__1 [WP_054503790.1] or G_WP_054503152__46__1 [WP_054503152.1] or G_WP_064527338__46__1 [WP_064527338.1] or G_WP_054500429__46__1 [WP_054500429.1] or G_WP_054500429__46__1 [WP_054500429.1].
- H+ [periplasm] + L-Lysine [periplasm] → H+ [cytoplasm] + L-Lysine [cytoplasm]. L-lysine transport in via proton symport (periplasm), encoded by G_WP_064522997__46__1 [WP_064522997.1] or G_WP_064528167__46__1 [WP_064528167.1].
- ATP [cytoplasm] + H2O [cytoplasm] + L-Lysine [periplasm] → H+ [cytoplasm] + ADP [cytoplasm] + Phosphate [cytoplasm] + L-Lysine [cytoplasm]. L-lysine transport via ABC system (periplasm) (EC 3.6.3.21), encoded by G_WP_049073126__46__1 [WP_049073126.1] and I6I48_RS30900 [WP_026384606.1] and G_WP_064524826__46__1 [WP_064524826.1].
- L-Arginine [cytoplasm] + H+ [periplasm] → H+ [cytoplasm] + L-Arginine [periplasm]. L-arginine transport out via proton antiport (cytoplasm to periplasm), encoded by G_WP_064524076__46__1 [WP_064524076.1] or G_WP_054500373__46__1 [WP_054500373.1].
- ATP [cytoplasm] + H2O [cytoplasm] + L-Arginine [periplasm] → H+ [cytoplasm] + L-Arginine [cytoplasm] + ADP [cytoplasm] + Phosphate [cytoplasm]. L-arginine transport via ABC system (periplasm) (EC 3.6.3.21), encoded by (G_WP_049074185__46__1 [WP_049074185.1] and I6I48_RS30900 [WP_026384606.1] and G_WP_064524826__46__1 [WP_064524826.1]) or (G_WP_049073126__46__1 [WP_049073126.1] and I6I48_RS30900 [WP_026384606.1] and I6I48_RS21070 [WP_006384524.1] and G_WP_049074185__46__1 [WP_049074185.1] and G_WP_026383076__46__1 [WP_026383076.1]).
- Agmatine [cytoplasm] + L-Arginine [periplasm] ⇌ L-Arginine [cytoplasm] + Agmatine [periplasm]. Arginine/agmatine antiport (periplasm), encoded by G_WP_064523050__46__1 [WP_064523050.1].
- H+ [periplasm] + Choline [cytoplasm] → H+ [cytoplasm] + Choline [periplasm]. Choline transport via proton antiport (periplasm), encoded by G_WP_026382315__46__1 [WP_026382315.1].
- H+ [periplasm] + Choline [periplasm] → H+ [cytoplasm] + Choline [cytoplasm]. Choline transport via proton symport (periplasm), encoded by G_WP_054417589__46__1 [WP_054417589.1].
- ATP [cytoplasm] + Choline [periplasm] + H2O [cytoplasm] → H+ [cytoplasm] + Choline [cytoplasm] + ADP [cytoplasm] + Phosphate [cytoplasm]. Choline transport via ABC system (periplasm), encoded by G_WP_054438691__46__1 [WP_054438691.1] and G_WP_049072699__46__1 [WP_049072699.1] and G_WP_054503252__46__1 [WP_054503252.1].
- H+ [periplasm] + Spermidine [cytoplasm] → H+ [cytoplasm] + Spermidine [periplasm]. Spermidine transport out via proton antiport (periplasm), encoded by G_WP_026382315__46__1 [WP_026382315.1].
- ATP [cytoplasm] + Spermidine [periplasm] + H2O [cytoplasm] → H+ [cytoplasm] + ADP [cytoplasm] + Phosphate [cytoplasm] + Spermidine [cytoplasm]. Spermidine transport via ABC system (periplasm) (EC 3.6.3.31), encoded by (G_WP_049072626__46__1 [WP_049072626.1] and I6I48_RS14695 [WP_006384055.1] and G_WP_064524094__46__1 [WP_064524094.1] and G_WP_049072628__46__1 [WP_049072628.1]) or G_WP_064524092__46__1 [WP_064524092.1].
- Glycine [cytoplasm] ⇌ Glycine [periplasm]. Glycine transport via facillitated diffusion, encoded by G_WP_064526437__46__1 [WP_064526437.1].
- H+ [periplasm] + Glycine [periplasm] → H+ [cytoplasm] + Glycine [cytoplasm]. Glycine transport in via proton symport (periplasm), encoded by G_WP_054417589__46__1 [WP_054417589.1].
- ATP [cytoplasm] + H2O [cytoplasm] + Reduced glutathione [periplasm] → H+ [cytoplasm] + Reduced glutathione [cytoplasm] + ADP [cytoplasm] + Phosphate [cytoplasm]. Reduced glutathione via ABC system (periplasm), encoded by G_WP_054501517__46__1 [WP_054501517.1] and gsiC [WP_006389337.1] and (G_WP_064524437__46__1 [WP_064524437.1] or G_WP_064524437__46__1 [WP_064524437.1] or G_WP_064524437__46__1 [WP_064524437.1] or G_WP_155755526__46__1 [WP_155755526.1]) and G_WP_064524439__46__1 [WP_064524439.1].
- Reduced glutathione [cytoplasm] + ATP [cytoplasm] + H2O [cytoplasm] → H+ [cytoplasm] + ADP [cytoplasm] + Phosphate [cytoplasm] + Reduced glutathione [periplasm]. Glutathione export via ABC system (cytoplasm to periplasm), encoded by G_WP_064524023__46__1 [WP_064524023.1] and (G_WP_064524022__46__1 [WP_064524022.1] or G_WP_064524022__46__1 [WP_064524022.1]).
- L-Carnitine [periplasm] + D-Carnitine [cytoplasm] → D-Carnitine [periplasm] + L-Carnitine [cytoplasm]. L-carnitine/D-carnitine antiporter (periplasm), encoded by G_WP_054417589__46__1 [WP_054417589.1].
- H+ [periplasm] + D-Carnitine [periplasm] ⇌ H+ [cytoplasm] + D-Carnitine [cytoplasm]. D-carnitine outward transport (H+ antiport), encoded by G_WP_064524074__46__1 [WP_064524074.1].
- H+ [periplasm] + Glycine betaine [periplasm] → H+ [cytoplasm] + Glycine betaine [cytoplasm]. Glycine betaine transport via proton symport (periplasm), encoded by (G_WP_064525111__46__1 [WP_064525111.1] and G_WP_064524074__46__1 [WP_064524074.1]) or G_WP_054417589__46__1 [WP_054417589.1].
- Glycine betaine [cytoplasm] + H+ [periplasm] → H+ [cytoplasm] + Glycine betaine [periplasm]. Glycine betaine transport via proton antiport (periplasm), encoded by G_WP_049072699__46__1 [WP_049072699.1].
- ATP [cytoplasm] + H2O [cytoplasm] + Glycine betaine [periplasm] → H+ [cytoplasm] + Glycine betaine [cytoplasm] + ADP [cytoplasm] + Phosphate [cytoplasm]. Glycine betaine transport via ABC system (periplasm), encoded by G_WP_049072699__46__1 [WP_049072699.1].
- H+ [periplasm] + Inosine [periplasm] → H+ [cytoplasm] + Inosine [cytoplasm]. Inosine transport in via proton symport (periplasm), encoded by G_WP_054418758__46__1 [WP_054418758.1] and G_WP_054418762__46__1 [WP_054418762.1].
- H+ [periplasm] + Inosine [cytoplasm] → H+ [cytoplasm] + Inosine [periplasm]. Inosine transport out via proton antiport (perisplasm), encoded by G_WP_064523659__46__1 [WP_064523659.1].